Klebsiella_aerogenes_MODEL (pavan-kumar-s/community_modelling), a genome-scale metabolic model of Klebsiella aerogenes: subsystems with one or two reactions
The model file names no subsystems; reactions are grouped by the subsystem or pathway that their identifiers have in BiGG, VMH, KEGG or MetaCyc, so a group may be only a fragment of its pathway.

- Glycerol-3-phosphate + Ubiquinone-8 → Glycerone-phosphate + Ubiquinol-8 in the cytosol. sn-glycerol 3-phosphate:ubiquinone-8 oxidoreductase (EC 1.1.5.3, 1.1.99.5), encoded by Klebsiella_aerogenes.CDS.3623 or Klebsiella_aerogenes.CDS.102 or (Klebsiella_aerogenes.CDS.104 and Klebsiella_aerogenes.CDS.103).
- Glycerol-3-phosphate + 2-Demethylmenaquinone 8 → Glycerone-phosphate + 2-Demethylmenaquinol 8 in the cytosol. anaerobic glycerol-3-phosphate dehydrogenase (EC 1.1.5.3, 1.1.99.5), encoded by Klebsiella_aerogenes.CDS.3623 or (Klebsiella_aerogenes.CDS.104 and Klebsiella_aerogenes.CDS.103).
Subsystem: glycerol-3-phosphate to cytochrome bo oxidase electron transfer

- H2O + PPi → 2 Phosphate + H+ in the cytosol. diphosphate phosphohydrolase (EC 3.6.1.1), encoded by Klebsiella_aerogenes.CDS.3336.
Subsystem: (aminomethyl)phosphonate degradation

- Formate + H+ → CO2 + H2 in the cytosol. Formate-hydrogen lyase, encoded by Klebsiella_aerogenes.CDS.1661 or Klebsiella_aerogenes.CDS.1660 or Klebsiella_aerogenes.CDS.1658 or Klebsiella_aerogenes.CDS.1659 or Klebsiella_aerogenes.CDS.1657 or Klebsiella_aerogenes.CDS.1662.
Subsystem: mixed acid fermentation

- Glycerol [cytosol] ⇌ Glycerol [extracellular space]. glycerol transport in/out via diffusion reversible, encoded by Klebsiella_aerogenes.CDS.3834.
Subsystem: glycerol degradation I

- NADPH + Acrylyl-CoA ⇌ NADP + Propionyl-CoA in the cytosol. propanoyl-CoA:NADP+ 2-oxidoreductase (EC 1.3.1.84, 1.3.1.-), encoded by Klebsiella_aerogenes.CDS.2277.
- FAD + Succinate + H+ → Fumarate + FADH2 in the cytosol. Succinate:(acceptor) oxidoreductase (EC 1.3.99.1), encoded by Klebsiella_aerogenes.CDS.2764 or Klebsiella_aerogenes.CDS.2763 or Klebsiella_aerogenes.CDS.3271 or Klebsiella_aerogenes.CDS.3270.
Subsystem: Carbon fixation pathways in prokaryotes

- O2 + H2O2 → 2 H+ + 2 O2- in the cytosol. Superoxide:superoxide oxidoreductase (EC 1.15.1.1), encoded by Klebsiella_aerogenes.CDS.4750 or Klebsiella_aerogenes.CDS.1322 or Klebsiella_aerogenes.CDS.1332.
Subsystem: superoxide radicals degradation

- L-Malate + Ubiquinone-8 → Oxaloacetate + Ubiquinol-8 in the cytosol. FAD-dependent malate dehydrogenase (EC 1.1.99.16, 1.1.5.4), encoded by Klebsiella_aerogenes.CDS.1243 and Klebsiella_aerogenes.CDS.122.
Subsystem: TCA cycle VII (acetate-producers)

- NADH [cytosol] + 4.5 H+ [cytosol] + Ubiquinone-8 [cytosol] → NAD [cytosol] + 3.5 H+ [extracellular space] + Ubiquinol-8 [cytosol]. NADH dehydrogenase (ubiquinone-8 & 3.5 protons) (EC 1.6.5.3), encoded by Klebsiella_aerogenes.CDS.83 and Klebsiella_aerogenes.CDS.75 and Klebsiella_aerogenes.CDS.80 and Klebsiella_aerogenes.CDS.73 and Klebsiella_aerogenes.CDS.74 and Klebsiella_aerogenes.CDS.82 and Klebsiella_aerogenes.CDS.79 and Klebsiella_aerogenes.CDS.76 and Klebsiella_aerogenes.CDS.85 and Klebsiella_aerogenes.CDS.84 and Klebsiella_aerogenes.CDS.81 and Klebsiella_aerogenes.CDS.78 and Klebsiella_aerogenes.CDS.77.
Subsystem: Oxidoreduction of electron transfer metabolites

- ADP [cytosol] + Phosphate [cytosol] + 4 H+ [extracellular space] ⇌ H2O [cytosol] + ATP [cytosol] + 3 H+ [cytosol]. F(1)-ATPase (EC 3.6.3.14, 7.1.2.2), encoded by Klebsiella_aerogenes.CDS.3961 or Klebsiella_aerogenes.CDS.3962 or (Klebsiella_aerogenes.CDS.3964 and Klebsiella_aerogenes.CDS.3960 and Klebsiella_aerogenes.CDS.3957 and Klebsiella_aerogenes.CDS.3956 and Klebsiella_aerogenes.CDS.3958 and Klebsiella_aerogenes.CDS.3959) or Klebsiella_aerogenes.CDS.3963.
Subsystem: ATP biosynthesis

- D-Lactate + Ubiquinone-8 → Pyruvate + Ubiquinol-8 in the cytosol. D-lactate dehydrogenase (EC 1.1.2.4, 1.1.-.-, 1.1.5.-), encoded by Klebsiella_aerogenes.CDS.772 and Klebsiella_aerogenes.CDS.192.
Subsystem: superpathway of methylglyoxal degradation

- NADH + H+ + Ubiquinone-8 → NAD + Ubiquinol-8 in the cytosol. dihydronicotinamide adenine dinucleotide-coenzyme Q reductase (EC 1.6.5.3, 1.6.5.2, 1.6.5.9), encoded by Klebsiella_aerogenes.CDS.1132 or (Klebsiella_aerogenes.CDS.3540 and Klebsiella_aerogenes.CDS.2616 and Klebsiella_aerogenes.CDS.4580) or Klebsiella_aerogenes.CDS.779 or (Klebsiella_aerogenes.CDS.595 and Klebsiella_aerogenes.CDS.556 and Klebsiella_aerogenes.CDS.3172) or Klebsiella_aerogenes.CDS.865.
- Succinate + Ubiquinone-8 → Fumarate + Ubiquinol-8 in the cytosol. fumarate reductase complex (i.e. FRD, involved in anaerobic respiration, repressed in aerobic respiration) (EC 1.3.99.1, 1.3.5.1), encoded by Klebsiella_aerogenes.CDS.3273 or (Klebsiella_aerogenes.CDS.3270 and Klebsiella_aerogenes.CDS.2763 and Klebsiella_aerogenes.CDS.3271 and Klebsiella_aerogenes.CDS.2764) or Klebsiella_aerogenes.CDS.2766 or Klebsiella_aerogenes.CDS.2765 or Klebsiella_aerogenes.CDS.3272.
Subsystem: aerobic respiration I (cytochrome c)

- H2O + Pyruvate + Ubiquinone-8 → CO2 + Acetate + Ubiquinol-8 in the cytosol. pyruvic (cytochrome b1) dehydrogenase (EC 1.2.2.2, 1.2.5.1), encoded by Klebsiella_aerogenes.CDS.4129.
Subsystem: pyruvate to cytochrome bo oxidase electron transfer

- NAD + 3-Hydroxyisobutyrate ⇌ NADH + H+ + 3-Oxo-2-methylpropanoate in the cytosol. 3-Hydroxy-2-methylpropanoate:NAD+ oxidoreductase (EC 1.1.1.31), encoded by Klebsiella_aerogenes.CDS.1386 and Klebsiella_aerogenes.CDS.4707 and Klebsiella_aerogenes.CDS.26 and Klebsiella_aerogenes.CDS.4799.
Subsystem: Valine, leucine, and isoleucine metabolism

- NADP + H+ + Reducedferredoxin → NADPH + Oxidizedferredoxin in the cytosol. Ferredoxin:NADP+ oxidoreductase (EC 1.18.1.2), encoded by Klebsiella_aerogenes.CDS.3826.
Subsystem: Respiratory chain

- ATP + Sedoheptulose7-phosphate → ADP + H+ + Sedoheptulose 1,7-bisphosphate in the cytosol. ATP:Sedoheptulose 7-phosphate 1-phosphotransferase (EC 2.7.1.11), encoded by Klebsiella_aerogenes.CDS.4744.
Subsystem: sedoheptulose bisphosphate bypass

- NADP + D-glucose-6-phosphate → NADPH + H+ + 6-phospho-D-glucono-1-5-lactone in the cytosol. D-glucose-6-phosphate:NADP+ 1-oxidoreductase (EC 1.1.1.363, 1.1.1.49), encoded by Klebsiella_aerogenes.CDS.390.
Subsystem: pentose phosphate pathway (oxidative branch) I

- H2O + Formyl-methanofurans + 2 Oxidizedferredoxin ⇌ CO2 + H+ + Methanofurans + 2 Reducedferredoxin in the cytosol. rxn46184_c0 (EC 1.2.7.12), encoded by Klebsiella_aerogenes.CDS.3948.
Subsystem: methanogenesis from H2 and CO2

- H2O + Isochorismate → Pyruvate + 2,3-Dihydroxy-2,3-dihydrobenzoate in the cytosol. Isochorismate pyruvate-hydrolase (EC 3.3.2.1), encoded by Klebsiella_aerogenes.CDS.2666 or Klebsiella_aerogenes.CDS.2666 or Klebsiella_aerogenes.CDS.2395.
- NAD + 2,3-Dihydroxy-2,3-dihydrobenzoate → NADH + H+ + 2,3-Dihydroxybenzoate in the cytosol. 2,3-dihydro-2,3-dihydroxybenzoate:NAD+ oxidoreductase (EC 1.3.1.28), encoded by Klebsiella_aerogenes.CDS.2667.
Subsystem: Biosynthesis of siderophore group nonribosomal peptides

- H2O + gly-asp-L ⇌ Glycine + L-Aspartate in the cytosol. aminopeptidase (EC 3.4.13.18), encoded by Klebsiella_aerogenes.CDS.3093 or Klebsiella_aerogenes.CDS.4079 or Klebsiella_aerogenes.CDS.4188 or Klebsiella_aerogenes.CDS.3379 or Klebsiella_aerogenes.CDS.4079 or Klebsiella_aerogenes.CDS.4302.
- H2O + gly-glu-L ⇌ L-Glutamate + Glycine in the cytosol. methionyl aminopeptidase, encoded by Klebsiella_aerogenes.CDS.3093 or Klebsiella_aerogenes.CDS.4079 or Klebsiella_aerogenes.CDS.4188 or Klebsiella_aerogenes.CDS.3379 or Klebsiella_aerogenes.CDS.4079 or Klebsiella_aerogenes.CDS.4302.
Subsystem: Amino Acid Metabolism

- S-Ribosylhomocysteine → Homocysteine + 4-5-dihydroxy-2-3-pentanedione in the cytosol. S-ribosylhomocysteine lyase (EC 4.4.1.21), encoded by Klebsiella_aerogenes.CDS.1623.
Subsystem: S-adenosyl-L-methionine cycle I

- NADP + L-Allothreonine ⇌ NADPH + H+ + L-2-Amino-acetoacetate in the cytosol. L-allo-threonine dehydrogenase, encoded by Klebsiella_aerogenes.CDS.1201.
Subsystem: Threonine and Lysine Metabolism

- D-Arabinose5-phosphate ⇌ D-Ribulose5-phosphate in the cytosol. D-arabinose-5-phosphate aldose-ketose-isomerase (EC 5.3.1.13), encoded by Klebsiella_aerogenes.CDS.2235 and Klebsiella_aerogenes.CDS.1645.
Subsystem: superpathway of (Kdo)2-lipid A biosynthesis

- 3 H+ + kdo2-lipid a + ADP-L-glycero-D-manno-heptose ⇌ ADP + heptosyl-kdo2-lipidA in the cytosol. heptosyltransferase I (LPS core synthesis) (EC 2.4.-.-), encoded by Klebsiella_aerogenes.CDS.3796 and Klebsiella_aerogenes.CDS.3435.
- ADP-L-glycero-D-manno-heptose + heptosyl-kdo2-lipidA ⇌ ADP + heptosyl-heptosyl-kdo2-lipidA in the cytosol. heptosyltransferase II (LPS core synthesis) (EC 2.-.-.-), encoded by Klebsiella_aerogenes.CDS.3795 and Klebsiella_aerogenes.CDS.3436.
Subsystem: Lipid A-core biosynthesis (E. coli K-12)

- NAD + 2-Deoxy-D-gluconate ⇌ NADH + H+ + 3-Dehydro-2-deoxy-D-gluconate in the cytosol. 2-deoxy-D-gluconate 3-dehydrogenase (EC 1.1.1.125), encoded by Klebsiella_aerogenes.CDS.1779.
- H2O + 2-Deoxy-D-glucose 6-phosphate → Phosphate + H+ + 2-Deoxy-D-glucose in the cytosol. 2-Deoxy-D-glucose 6-phosphate phosphohydrolase (EC 3.1.3.68), encoded by Klebsiella_aerogenes.CDS.588.
Subsystem: 2-deoxy-D-glucose 6-phosphate degradation

- Acetyl-CoA + Spermidine → CoA + H+ + N1-Acetylspermidine in the cytosol. Spermidine acetyltransferase (EC 2.3.1.57), encoded by Klebsiella_aerogenes.CDS.1211.
Subsystem: spermine and spermidine degradation I

- S-Dihydroorotate + Menaquinone 8 → Orotate + Menaquinol 8 in the cytosol. dihydroorotic acid (menaquinone-8) (EC 1.3.3.1), encoded by Klebsiella_aerogenes.CDS.4194.
- H+ + dATP + GMP ⇌ GDP + dADP in the cytosol. guanylate kinase (GMP:dATP), encoded by Klebsiella_aerogenes.CDS.3820.
Subsystem: Purine and Pyrimidine Biosynthesis

- H2O + Lauroyl-CoA → CoA + H+ + ddca in the cytosol. lauroyl-CoA hydrolase (EC 3.1.2.2), encoded by Klebsiella_aerogenes.CDS.2500.
Subsystem: sporopollenin precursors biosynthesis

- H2O + ATP + Selenomethionine → Phosphate + PPi + H+ + Se-Adenosylselenomethionine in the cytosol. ATP:L-selenomethione S-adenosyltransferase (EC 2.5.1.6), encoded by Klebsiella_aerogenes.CDS.1934.
Subsystem: Selenoamino acid metabolism

- NADH + O2 + H+ + Vanillate → H2O + NAD + Formaldehyde + Protocatechuate in the cytosol. vanillate:oxygen oxidoreductase (demethylating) (EC 1.14.13.82), encoded by Klebsiella_aerogenes.CDS.1925.
- H2O + 4-Nitrophenyl phosphate → Phosphate + PNP in the cytosol. 4-Nitrophenyl phosphate phosphohydrolase (EC 3.1.3.2, 3.1.3.1, 3.1.3.41), encoded by Klebsiella_aerogenes.CDS.2404.
Subsystem: Aminobenzoate degradation

- L-Glutamate + L-3-Cyanoalanine ⇌ H2O + gamma-Glutamyl-beta-cyanoalanine in the cytosol. (5-Glutamyl)-peptide:amino-acid 5-glutamyltransferase (EC 2.3.2.2), encoded by Klebsiella_aerogenes.CDS.1048 and Klebsiella_aerogenes.CDS.3608.
Subsystem: Cyanoamino acid metabolism

- L-Arginine [extracellular space] + Ornithine [cytosol] ⇌ L-Arginine [cytosol] + Ornithine [extracellular space]. arginine/ornithine antiporter (periplasm), encoded by Klebsiella_aerogenes.CDS.1274.
Subsystem: ARG transport

- NADP + 2-Dehydro-D-gluconate ⇌ NADPH + H+ + 2,5-diketo-D-gluconate in the cytosol. 2-dehydro-D-gluconate:NADP+ 2-oxidoreductase (EC 1.1.1.274), encoded by Klebsiella_aerogenes.CDS.2009.
Subsystem: ketogluconate metabolism

- Pyruvate + L-Aspartate4-semialdehyde → 2 H2O + H+ + Dihydrodipicolinate in the cytosol. L-Aspartate-4-semialdehyde hydro-lyase (adding pyruvate and cyclizing) (EC 4.2.1.52), encoded by Klebsiella_aerogenes.CDS.4258.
Subsystem: L-lysine biosynthesis I

- Muconolactone ⇌ H+ + cis,cis-Muconate in the cytosol. 2,5-Dihydro-5-oxofuran-2-acetate lyase (decyclizing) (EC 5.5.1.1), encoded by Klebsiella_aerogenes.CDS.897.
- Muconolactone ⇌ 3-oxoadipate-enol-lactone in the cytosol. 5-oxo-2,5-dihydrofuran-2-acetate delta3-delat2-isomerase (EC 5.3.3.4), encoded by Klebsiella_aerogenes.CDS.898.
Subsystem: catechol degradation to beta-ketoadipate

- Isopentenyldiphosphate + all-trans-Hexaprenyl diphosphate → PPi + H+ + all-trans-Heptaprenyl diphosphate in the cytosol. trans-hexaprenyltranstransferase (EC 2.5.1.-, 2.5.1.30), encoded by Klebsiella_aerogenes.CDS.2225.
Subsystem: Teichoic acid biosynthesis

- Glycerol-3-phosphate + strcoa → CoA + 1-octadecanoyl-sn-glycerol 3-phosphate in the cytosol. acyl-CoA:sn-glycerol-3-phosphate 1-O-acyltransferase (EC 2.3.1.15), encoded by Klebsiella_aerogenes.CDS.3163.
Subsystem: superpathway of phospholipid biosynthesis I (bacteria)

- ATP + NH3 + Undecaprenyl-diphospho-N-acetylmuramoyl-(N-acetylglucosamine)-L-alanyl-D-glutamyl-L-lysyl-D-alanyl-D-alanine → ADP + Phosphate + H+ + Undecaprenyl-diphospho-N-acetylmuramoyl-(N-acetylglucosamine)-L-alanyl-D-glutaminyl-L-lysyl-D-alanyl-D-alanine in the cytosol. Undecaprenyl-diphospho-N-acetylmuramoyl-(N-acetylglucosamine)- (EC 6.3.1.2), encoded by Klebsiella_aerogenes.CDS.4782.
Subsystem: Peptidoglycan Metabolism

- H2O + Triphosphate → Phosphate + PPi + 2 H+ in the cytosol. Triphosphate phosphohydrolase (EC 3.6.1.1, 3.6.1.25), encoded by Klebsiella_aerogenes.CDS.2036.
Subsystem: Anaplerotic Reactions

- ATP + Lipoate → PPi + Lipoyl-AMP in the cytosol. ATP:lipoate adenylyltransferase (EC 2.7.7.63), encoded by Klebsiella_aerogenes.CDS.2887 and Klebsiella_aerogenes.CDS.300.
- ATP + (R)-Lipoic acid → PPi + Lipoyl-AMP in the cytosol. ATP:lipoate adenylyltransferase (EC 2.7.7.63), encoded by Klebsiella_aerogenes.CDS.2887 and Klebsiella_aerogenes.CDS.300.
Subsystem: Lipoic acid metabolism

- H2O + two linked disacharide pentapeptide and tetrapeptide murein units (uncrosslinked, middle of chain) ⇌ D-Alanine + two linked disacharide tetrapeptide murein units (uncrosslinked, middle of chain) in the cytosol. murein D,D-carboxypeptidase (murein5p4p) (periplasm) (EC 3.4.16.4), encoded by Klebsiella_aerogenes.CDS.2702 and Klebsiella_aerogenes.CDS.2220 and Klebsiella_aerogenes.CDS.4088 and Klebsiella_aerogenes.CDS.286.
- H2O + two disacharide linked murein units, pentapeptide crosslinked tetrapeptide (A2pm->D-ala) (middle of chain) ⇌ D-Alanine + two disacharide linked murein units, tetrapeptide corsslinked tetrapeptide (A2pm->D-ala) (middle of chain) in the cytosol. murein D,D-carboxypeptidase (murein5px4p) (periplasm) (EC 3.4.16.4), encoded by Klebsiella_aerogenes.CDS.2702 and Klebsiella_aerogenes.CDS.2220 and Klebsiella_aerogenes.CDS.286 and Klebsiella_aerogenes.CDS.4088.
Subsystem: Murein Biosynthesis

- H2O + Glucose-1-phosphate → Phosphate + D-Glucose in the cytosol. D-Glucose-1-phosphate phosphohydrolase (EC 3.1.3.10), encoded by Klebsiella_aerogenes.CDS.4379 or Klebsiella_aerogenes.CDS.4779.
Subsystem: glucose and glucose-1-phosphate degradation

- NADPH + FMN + 2 H+ → NADP + FMNH2 in the cytosol. FMNH2:NADP+ oxidoreductase (EC 1.5.1.38, 1.5.1.-, 1.5.1.39, 1.5.1.29), encoded by Klebsiella_aerogenes.CDS.4193.
Subsystem: Butirosin and neomycin biosynthesis

- ATP + Phosphate ⇌ ADP + PPi in the cytosol. polyphosphate kinase (EC 2.7.4.1), encoded by Klebsiella_aerogenes.CDS.4276.
- ATP + PPi + H+ ⇌ ADP + Triphosphate in the cytosol. polyphosphate kinase (EC 2.7.4.1), encoded by Klebsiella_aerogenes.CDS.4276.
Subsystem: Respiration

- H+ [extracellular space] + Phenylpropanoate [extracellular space] ⇌ H+ [cytosol] + Phenylpropanoate [cytosol]. 3-phenylpropionate transport via proton symport, reversible (periplasm), encoded by Klebsiella_aerogenes.CDS.4316.
Subsystem: Putative Transporters

- Isopentenyldiphosphate + Farnesyldiphosphate → PPi + H+ + trans,trans,cis-Geranylgeranyl diphosphate in the cytosol. Farnesyl diphosphate:Isopentenyl diphosphate farnesyl cistransferase (EC 2.5.1.-), encoded by Klebsiella_aerogenes.CDS.3099.
Subsystem: rubber biosynthesis

- Phosphoenolpyruvate + Glycerone ⇌ Pyruvate + Glycerone-phosphate in the cytosol. Phosphoenolpyruvate:glycerone phosphotransferase (EC 2.7.1.121), encoded by Klebsiella_aerogenes.CDS.4224 or Klebsiella_aerogenes.CDS.2122 or Klebsiella_aerogenes.CDS.2122 or Klebsiella_aerogenes.CDS.2121 or Klebsiella_aerogenes.CDS.2122 or Klebsiella_aerogenes.CDS.2120 or Klebsiella_aerogenes.CDS.2122.
Subsystem: glycerol degradation V

- NADP + S-(Hydroxymethyl)glutathione ⇌ NADPH + H+ + S-Formylglutathione in the cytosol. S-(hydroxymethyl)glutathione:NADP+ oxidoreductase (EC 1.1.1.284), encoded by Klebsiella_aerogenes.CDS.817.
Subsystem: formaldehyde oxidation II (glutathione-dependent)

- NAD + 6-Phospho-D-gluconate → NADH + CO2 + D-Ribulose5-phosphate in the cytosol. rxn11040 (EC 1.1.1.44, 1.1.1.343), encoded by Klebsiella_aerogenes.CDS.260.
Subsystem: heterolactic fermentation

- S-Adenosyl-L-methionine + UroporphyrinogenIII ⇌ S-Adenosyl-homocysteine + H+ + Precorrin 1 in the cytosol. S-adenosyl-L-methionine:uroporphyrinogen-III C-methyltransferase (EC 2.1.1.107), encoded by Klebsiella_aerogenes.CDS.3671 and Klebsiella_aerogenes.CDS.1710.
- S-Adenosyl-L-methionine + Precorrin 1 ⇌ S-Adenosyl-homocysteine + Precorrin 2 in the cytosol. S-adenosyl-L-methionine:precorrin-1 C-methyltransferase (EC 2.1.1.107), encoded by Klebsiella_aerogenes.CDS.3671 and Klebsiella_aerogenes.CDS.1710.
Subsystem: adenosylcobalamin biosynthesis II (aerobic)

- L-Alanine ⇌ D-Alanine in the cytosol. alanine racemase (EC 5.1.1.1), encoded by (Klebsiella_aerogenes.CDS.460 and Klebsiella_aerogenes.CDS.3174) or Klebsiella_aerogenes.CDS.1772.
- ATP + 2 D-Alanine → ADP + Phosphate + H+ + Ala-Ala in the cytosol. D-AlanineD-Alanine ligase (ADP-forming) (EC 6.3.2.4), encoded by Klebsiella_aerogenes.CDS.3019 and Klebsiella_aerogenes.CDS.2400.
Subsystem: D-Alanine metabolism

- NAD + (R)-3-Hydroxybutanoate ⇌ NADH + H+ + Acetoacetate in the cytosol. (R)-3-Hydroxybutanoate:NAD+ oxidoreductase (EC 1.1.1.30), encoded by Klebsiella_aerogenes.CDS.1388.
- Succinyl-CoA + Acetoacetate ⇌ Succinate + Acetoacetyl-CoA in the cytosol. succinyl-CoA:acetoacetate CoA-transferase (EC 2.8.3.5), encoded by Klebsiella_aerogenes.CDS.1384 or Klebsiella_aerogenes.CDS.1383.
Subsystem: Synthesis and degradation of ketone bodies

- H2O + Ala-Ala ⇌ 2 D-Alanine in the cytosol. D-Ala-D-Ala dipeptidase (EC 3.4.17.14, 3.4.13.22), encoded by Klebsiella_aerogenes.CDS.1587.
Subsystem: vancomycin resistance I

- H2O + strcoa → CoA + H+ + ocdca in the cytosol. Stearoyl-CoA hydrolase (EC 3.1.2.2), encoded by Klebsiella_aerogenes.CDS.2500.
Subsystem: Biosynthesis of unsaturated fatty acids

- 2-Amino-3-carboxymuconate semialdehyde → H2O + Quinolinate in the cytosol. rxn02989, no gene assigned.
Subsystem: Tryptophan metabolism

- Isopentenyldiphosphate + Geranylgeranyl diphosphate → PPi + H+ + pendp in the cytosol. geranylgeranyl-diphosphate:isopentenyl-diphosphate transtransferase (EC 2.5.1.81), encoded by Klebsiella_aerogenes.CDS.2225.
Subsystem: ophiobolin F biosynthesis

- O2 + FMNH2 + ethanesulfonate → H2O + FMN + H+ + Acetaldehyde + Sulfite in the cytosol. FMNH2-dependent monooxygenase (ethanesulfonate), encoded by Klebsiella_aerogenes.CDS.4191.
Subsystem: Phosphate and sulfur

- Isopentenyldiphosphate + pendp → PPi + H+ + all-trans-Hexaprenyl diphosphate in the cytosol. PPTT (EC 2.5.1.-, 2.5.1.33), encoded by Klebsiella_aerogenes.CDS.2225.
Subsystem: Quinone Biosynthesis

- H2O + ATP + Selenide → Phosphate + AMP + 2 H+ + Selenophosphate in the cytosol. ATP:selenide, water phosphotransferase (EC 2.7.9.3), encoded by Klebsiella_aerogenes.CDS.553.
Subsystem: Selenocompound metabolism

- Homocysteine + S-Methyl-L-methionine ⇌ 2 L-Methionine + H+ in the cytosol. S-methylmethionine homocysteine transmethylase (EC 2.1.1.10), encoded by Klebsiella_aerogenes.CDS.2386.
Subsystem: L-methionine salvage from L-homocysteine

- ATP + CoA + ocdca → PPi + AMP + H+ + strcoa in the cytosol. acyl-coenzyme A ligase (EC 6.2.1.3), encoded by Klebsiella_aerogenes.CDS.444.
- ATP + CoA + Myristic acid → PPi + AMP + H+ + Myristoyl-CoA in the cytosol. acyl-coenzyme A ligase (EC 6.2.1.3), encoded by Klebsiella_aerogenes.CDS.444.
Subsystem: long-chain fatty acid activation

- Succinate + H+ + Cystathionine ⇌ L-Cysteine + O-Succinyl-L-homoserine in the cytosol. O-Succinyl-L-homoserine succinate-lyase (adding cysteine) (EC 2.5.1.48), encoded by Klebsiella_aerogenes.CDS.4733.
Subsystem: Methionine and cysteine metabolism

- H+ [extracellular space] + L-Tyrosine [extracellular space] ⇌ H+ [cytosol] + L-Tyrosine [cytosol]. TYRt6 (EC 2.A.3.1.-), encoded by Klebsiella_aerogenes.CDS.3039 or Klebsiella_aerogenes.CDS.351.
Subsystem: Transport, Peroxisomal

- H+ [extracellular space] + K+ [cytosol] → H+ [cytosol] + K+ [extracellular space]. potassium transport out via proton antiport (EC 2.A.37.-.-), encoded by Klebsiella_aerogenes.CDS.3689 or Klebsiella_aerogenes.CDS.2966.
Subsystem: Channel-type facilitator

- L-Ascorbate [extracellular space] + Phosphoenolpyruvate [cytosol] ⇌ Pyruvate [cytosol] + L-Ascorbate 6-phosphate [cytosol]. L-ascorbate transport via PEP:Pyr PTS (periplasm), encoded by Klebsiella_aerogenes.CDS.3305 or Klebsiella_aerogenes.CDS.3306 or Klebsiella_aerogenes.CDS.3307.
Subsystem: L-ascorbate degradation I (bacterial, anaerobic)

- UDP-glucose + D-glucose-6-phosphate ⇌ UDP + Trehalose 6-phosphate in the cytosol. UDPglucose:D-glucose-6-phosphate 1-alpha-D-glucosyltransferase (EC 2.4.1.15), encoded by Klebsiella_aerogenes.CDS.363.
Subsystem: trehalose biosynthesis I

- AMP + Triphosphate ⇌ ADP + PPi in the cytosol. adenylate kinase (Inorganic triphosphate), encoded by Klebsiella_aerogenes.CDS.2530.
Subsystem: Nucleotide Metabolism

- S-Dihydroorotate + Ubiquinone-8 → Orotate + Ubiquinol-8 in the cytosol. (S)-dihydroorotate:quinone oxidoreductase (EC 1.3.3.1, 1.3.5.2), encoded by Klebsiella_aerogenes.CDS.4194.
Subsystem: superpathway of histidine, purine, and pyrimidine biosynthesis

- ATP + Decanoate + ACP → PPi + AMP + H+ + Decanoyl-ACP in the cytosol. acyl-[acyl-carrier-protein] synthetase  (n-C10:0) (EC 6.2.1.20), encoded by Klebsiella_aerogenes.CDS.1766 or (Klebsiella_aerogenes.CDS.3576 and Klebsiella_aerogenes.CDS.3577 and Klebsiella_aerogenes.CDS.4594) or Klebsiella_aerogenes.CDS.1766.
Subsystem: 9-decynoate biosynthesis

- H2O2 + trdrd → 2 H2O + trdox in the cytosol. hydrogen peroxide reductase (thioredoxin) (EC 1.11.1.-), encoded by Klebsiella_aerogenes.CDS.4260.
Subsystem: Cofactor and Prosthetic Group Metabolism

- L-alanine-D-glutamate ⇌ L-alanine-L-glutamate in the cytosol. L-alanyl-gamma-glutamate epimerase (EC 5.1.1.-, 5.1.1.20), encoded by Klebsiella_aerogenes.CDS.725.
Subsystem: muropeptide degradation

- Pyruvate + H+ → CO2 + Acetaldehyde in the cytosol. pyruvate carboxy-lyase (acetaldehyde-forming) (EC 4.1.1.1), encoded by Klebsiella_aerogenes.CDS.9.
Subsystem: pyruvate fermentation to ethanol II

- S-Adenosyl-L-methionine + trans-Aconitate ⇌ S-Adenosyl-homocysteine + (E)-3-(Methoxycarbonyl)pent-2-enedioate in the cytosol. S-adenosyl-L-methionine:(E)-prop-1-ene-1,2,3-tricarboxylate 2'-O-methyltransferase (EC 2.1.1.144), encoded by Klebsiella_aerogenes.CDS.1152.
Subsystem: Alternate Carbon

- ATP + Formate + GAR → ADP + Phosphate + H+ + N-Formyl-GAR in the cytosol. glycinamide ribonucleotide transformylase (EC 2.1.2.-), encoded by Klebsiella_aerogenes.CDS.393.
Subsystem: superpathway of purine nucleotides de novo biosynthesis II

- ATP + CoA + octadecenoate → PPi + AMP + Octadecenoyl-CoA in the cytosol. fatty-acid--CoA ligase (octadecenoate), encoded by Klebsiella_aerogenes.CDS.444.
Subsystem: Fatty acid activation

- H+ + L-2-Amino-acetoacetate → CO2 + Aminoacetone in the cytosol. L-2-amino-3-oxobutanoate decarboxylation (spontaneous), encoded by Klebsiella_aerogenes.CDS.1201.
Subsystem: aminopropanol phosphate biosynthesis II

- alpha-L-Rhamnose ⇌ beta-L-Rhamnose in the cytosol. RXN0-5306 (EC 5.1.3.32, 5.1.3.-), encoded by Klebsiella_aerogenes.CDS.4759.
- 6-deoxy-alpha-L-galactopyranose ⇌ 6-deoxy-beta-L-galactopyranose in the cytosol. RXN0-5298 (EC 5.1.3.29, 5.1.3.-), encoded by Klebsiella_aerogenes.CDS.932.
Subsystem: superpathway of fucose and rhamnose degradation

- 2 H+ + 4-Amino-2-methyl-5-diphosphomethylpyrimidine + (2R,5Z)-4-methyl-5-[2-(phosphonatooxy)ethylidene]-2,5-dihydro-1,3-thiazole-2-carboxylate → CO2 + PPi + Thiamine phosphate in the cytosol. thiamin phosphate synthase (EC 2.5.1.3), encoded by Klebsiella_aerogenes.CDS.4851.
Subsystem: thiamine diphosphate biosynthesis I (E. coli)

- H2O + H+ + (4-amino-2-methylpyrimidin-5-yl)methanaminium ⇌ NH3 + Toxopyrimidine in the cytosol. 4-amino-5-aminomethyl-2-methylpyrimidine aminohydrolase (EC 3.5.99.2), encoded by Klebsiella_aerogenes.CDS.982.
Subsystem: base-degraded thiamine salvage

- PPi + Adenylated-ThiS-Proteins → ATP + C-terminal Gly-Gly residue in the cytosol. ATP:[ThiS] adenylyltransferase (EC 2.7.7.73), encoded by Klebsiella_aerogenes.CDS.4852.
- 2 H2O + H+ + (2R,5Z)-4-methyl-5-[2-(phosphonatooxy)ethylidene]-2,5-dihydro-1,3-thiazole-2-carboxylate + C-terminal Gly-Gly residue → 1-deoxy-D-xylulose5-phosphate + Iminoglycine + C-terminal Gly-NH-CH(2)-C(O)SH residue in the cytosol. thiazole synthase (EC 2.8.1.10), encoded by Klebsiella_aerogenes.CDS.4854.
Subsystem: thiazole biosynthesis II (aerobic bacteria)

- H+ + Molybdopterin + Mo-molybdopterin ⇌ H2O + bis(molybdenum cofactor) in the cytosol. rxn41683_c0, encoded by Klebsiella_aerogenes.CDS.4793.
- 2 GTP + bis(molybdenum cofactor) ⇌ 2 PPi + bis(guanylyl molybdopterin) cofactor in the cytosol. rxn44539_c0 (EC 2.7.7.77), encoded by Klebsiella_aerogenes.CDS.4793.
Subsystem: bis(guanylyl molybdenum cofactor) biosynthesis

- H2O2 + 2-Oxo-6-aminocaproate → H2O + CO2 + 5-Aminopentanoate in the cytosol. RXN-8243, no gene assigned.
Subsystem: L-lysine degradation VII

- CTP + Mo-molybdopterin ⇌ PPi + MCD in the cytosol. molybdenum cofactor cytidylyltransferase (EC 2.7.7.76), encoded by Klebsiella_aerogenes.CDS.1359.
Subsystem: cytidylyl molybdenum cofactor biosynthesis

- FMNH2 + DMAP ⇌ Phosphate + 3,3,4,5-tetramethyl-7-[(2S,3S,4R)-2,3,4-trihydroxy-5-(phosphonatooxy)pentyl]-2,3-dihydro-1H,7H-naphtho[1,8-fg]pteridine-9,11(8H,10H)-dione in the cytosol. rxn46694_c0 (EC 2.5.1.129), encoded by Klebsiella_aerogenes.CDS.48.
Subsystem: prenylated FMNH2 biosynthesis

- L-Lysine + 8-Amino-7-oxononanoate ⇌ 7-8-Diaminononanoate + Allysine in the cytosol. L-lysine:8-amino-7-oxononanoate aminotransferase (EC 2.6.1.105), encoded by Klebsiella_aerogenes.CDS.4019.
Subsystem: biotin biosynthesis II

- NADPH + S-Adenosyl-L-methionine + L-Tyrosine ⇌ NADP + L-Methionine + p-Cresol + 5'-Deoxyadenosine + Iminoglycine in the cytosol. rxn42709_c0 (EC 4.1.99.19), encoded by Klebsiella_aerogenes.CDS.4855.
Subsystem: thiazole biosynthesis I (facultative anaerobic bacteria)

- GTP + Mo-molybdopterin ⇌ PPi + MGD in the cytosol. MobA (EC 2.7.7.77), encoded by Klebsiella_aerogenes.CDS.4793.
Subsystem: guanylyl molybdenum cofactor biosynthesis

- NAD + CoA + Pyruvate → NADH + CO2 + Acetyl-CoA in the cytosol. pyruvate:NAD+ 2-oxidoreductase (CoA-acetylating) (EC 1.8.1.4, 2.3.1.12, 1.2.4.1, 1.2.1.-), encoded by Klebsiella_aerogenes.CDS.3044 or Klebsiella_aerogenes.CDS.3042 or Klebsiella_aerogenes.CDS.3044 or Klebsiella_aerogenes.CDS.3043.
Subsystem: pyruvate fermentation to acetate and lactate I

- H+ [extracellular space] + Arsenite [cytosol] ⇌ H+ [cytosol] + Arsenite [extracellular space]. arsenite:proton antiport, encoded by Klebsiella_aerogenes.CDS.163.
Subsystem: arsenic detoxification (yeast)

- H2O + 1-Hydroxy-2-methyl-2-butenyl 4-diphosphate + Oxidized-flavodoxins ⇌ 2 H+ + 2-C-methyl-D-erythritol2-4-cyclodiphosphate + Reduced-flavodoxins in the cytosol. rxn43581_c0 (EC 1.17.7.3), encoded by Klebsiella_aerogenes.CDS.4294.
Subsystem: methylerythritol phosphate pathway I

- O2 + 4-Hydroxyphenylacetate + FADH2 → H2O + FAD + Homoprotocatechuate in the cytosol. 4 HPA 3-hydroxylase (EC 1.14.14.9), encoded by Klebsiella_aerogenes.CDS.2836.
Subsystem: 4-hydroxyphenylacetate degradation

- Octanoyl-ACP + Gcv-H ⇌ H+ + ACP + N(6)-octanoyl-L-lysine residue in the cytosol. octanoyl:GcvH transferase (EC 2.3.1.181), encoded by Klebsiella_aerogenes.CDS.2700.
Subsystem: lipoate biosynthesis and incorporation III (Bacillus)

- Phosphate + Maltotetraose → Glucose-1-phosphate + Amylotriose in the cytosol. maltodextrin phosphorylase (EC 2.4.1.1), encoded by Klebsiella_aerogenes.CDS.3622 or Klebsiella_aerogenes.CDS.3628.
Subsystem: glycogen degradation I

- NAD + H+ + 2 Fe2+ ⇌ 2 fe3 + NADH in the cytosol. Fe2+:NAD+ oxidoreductase (EC 1.16.1.7), no gene assigned.
Subsystem: iron reduction and absorption